One subsystem of 195.3313 (emmamglass/PATHGENN), a genome-scale metabolic model of Campylobacter coli: 7 reactions and 7 genes.
The model file names no subsystems; reactions are grouped by the subsystem or pathway that their identifiers have in BiGG, VMH, KEGG or MetaCyc, so a group may be only a fragment of its pathway.
Identifiers like ccc:G157_02870 are KEGG genes, often of other species, which seem to stand in for this genome's matching genes.

reaction | equation | compartment | EC | gene rule | PMID
5-Formyltetrahydrofolate Cyclo-Ligase | 5-Formyltetrahydrofolate + ATP → 5-10-Methenyltetrahydrofolate + ADP + Phosphate | cytosol | 6.3.3.2 | ccc:G157_02870 | -
Methenyltetrahydrofolate Cyclohydrolase | 10-Formyltetrahydrofolate + H+ ⇌ H2O + 5-10-Methenyltetrahydrofolate | cytosol | 3.5.4.9 | ccc:G157_04640 or pbk:Back11_04660 | -
Methylenetetrahydrofolate Dehydrogenase (Nadp+) | NADPH + 5-10-Methenyltetrahydrofolate ⇌ 5-10-Methylenetetrahydrofolate + NADP | cytosol | 1.5.1.5 | ccc:G157_04640 or pbk:Back11_04660 | -
5-Methyltetrahydrofolate:Nad+ Oxidoreductase | NADH + H+ + 5-10-Methylenetetrahydrofolate ⇌ NAD + 5-Methyltetrahydrofolate | cytosol | 1.5.1.20 | ccq:N149_1142 | -
5,10-methylenetetrahydrofolate reductase (FADH)-(NADP) | NADPH + H+ + 5-10-Methylenetetrahydrofolate ⇌ NADP + 5-Methyltetrahydrofolate | cytosol | 1.5.1.20 | ccq:N149_1142 | -
N2-Formyl-N1-(5-phospho-D-ribosyl)glycinamide formyltransferase | 2 H+ + Tetrahydrofolate + N-Formyl-GAR ⇌ GAR + H2O + 5-10-Methenyltetrahydrofolate | cytosol | 2.1.2.2 | ccq:N149_1520 | -
10-Formyltetrahydrofolate:L-methionyl-tRNA N-formyltransferase | L-Methionyl-tRNA + 10-Formyltetrahydrofolate ⇌ N-Formylmethionyl-tRNA + H+ + Tetrahydrofolate | cytosol | 2.1.2.9 | exm:U719_10860 or ccof:VC76_08250 | -

Genes: ccc:G157_02870, ccc:G157_04640, pbk:Back11_04660, ccq:N149_1520, ccq:N149_1142, exm:U719_10860, ccof:VC76_08250

Subsystem: One carbon pool by folate